One subsystem of AGORA2 Escherichia coli 99 0741, a genome-scale metabolic model of Escherichia coli 99 0741, version 2.01: 12 reactions and 17 genes.

reaction | equation | compartment | EC | gene rule | PMID
Alanine Racemase | L-alanine ⇌ D-alanine | cytosol | 5.1.1.1 | 869678.4.109.peg or 869678.4.4174.peg | -
D-alanine--D-alanine ligase (EC 6.3.2.4) | 2 D-alanine + ATP → ADP + D-Alanyl-D-alanine + H+ + phosphate | cytosol | 6.3.2.4 | - | -
D-Amino acid dehydrogenase | D-alanine + FAD + H2O → FADH2 + Ammonium + Pyruvate | cytosol | 1.4.99.1 | EC970259_RS24725 | -
N-Acetyl-L-Aspartate Amidohydrolase | N-acetyl-L-aspartate(2-) + H2O → Acetate + L-aspartate | cytosol | 3.5.1.15 | EC970259_RS04535 | -
Argininosuccinate Synthase | L-aspartate + ATP + L-citrulline → AMP + N(omega)-(L-Arginino)succinate + H+ + Diphosphate | cytosol | 6.3.4.5 | 869678.4.2062_23.peg | -
Argininosuccinate Lyase | N(omega)-(L-Arginino)succinate ⇌ L-arginine + Fumarate | cytosol | 4.3.2.1 | 869678.4.1354_26.peg or 869678.4.148_25.peg | -
Asparagine Synthase (Glutamine-Hydrolysing) | L-aspartate + ATP + L-glutamine + H2O → AMP + L-asparagine + L-glutamate + H+ + Diphosphate | cytosol | 6.3.5.4 | 869678.4.4254_11.peg | -
L Aspartate ammonia ligase ADP forming | L-aspartate + ATP + Ammonium ⇌ ADP + L-asparagine + H+ + phosphate | cytosol | - | EC970259_RS14775 | -
L-Asparagine Amidohydrolase / Cyanoamino Acid Metabolism / Nitrogen Metabolism Ec:3.5.1.1 Ec:3.5.1.38 | L-asparagine + H2O → L-aspartate + Ammonium | cytosol | 3.5.1.38 | 869678.4.2400_15.peg or 869678.4.4527_16.peg | -
asparagine synthetase | L-aspartate + ATP + Ammonium → AMP + L-asparagine + H+ + Diphosphate | cytosol | 6.3.1.1 | 869678.4.5273.peg | -
L-aspartase | L-aspartate → Fumarate + Ammonium | cytosol | 4.3.1.1 | EC970259_RS19390 or WP_000069437.1 | -
Aspartate Transaminase | 2-Oxoglutarate + L-aspartate ⇌ L-glutamate + Oxaloacetate | cytosol | 2.6.1.1 | 869678.4.1072.peg or 869678.4.1588.peg or 869678.4.3667.peg | -

Subsystem: Alanine and aspartate metabolism